xanthan biosynthesis in an organism or community that the file does not name
Subsystem of iHQW-TK_v2 (1) (AlCenme1/SM-GSMM-H.walsbyi), a genome-scale metabolic model of an organism or community that the file does not name. It holds 1 reaction.
The model file names no subsystems; reactions are grouped by the subsystem or pathway that their identifiers have in BiGG, VMH, KEGG or MetaCyc, so a group may be only a fragment of its pathway.

Boundary reactions, extracellular space, both ways: Myo-Inositol.